One subsystem of ecoli (jotech/gapseq), a genome-scale metabolic model of an organism or community that the file does not name: 8 reactions and 2 genes.

1. ATP:cobinamide Cobeta-adenosyltransferase, EC 2.5.1.17
   ATP + Cobinamide <-> Triphosphate + Adenosyl cobinamide  (cytosol)
   Genes: NP_415786.1

2. ATP:cob(I)yrinic acid-a,c-diamide Cobeta-adenosyltransferase, EC 2.5.1.17
   ATP + Cob(I)yrinate diamide <-> Triphosphate + Adenosyl cobyrinate diamide  (cytosol)
   Genes: NP_415786.1

3. ATP:cob(I)alamin Co-beta-adenosyltransferase, EC 2.5.1.17
   ATP + Cbl <-> Triphosphate + Calomide  (cytosol)
   Genes: NP_415786.1

4. Adenosyl cobinamide kinase, EC 2.7.1.156
   ATP + Adenosyl cobinamide -> H+ + ADP + Adenosyl cobinamide phosphate  (cytosol)
   Genes: NP_416497.1
   KEGG R05221; MetaNetX MNXR95465

5. Adenosyl cobinamide phosphate guanyltransferase, EC 2.7.7.62
   GTP + Adenosyl cobinamide phosphate <-> PPi + Adenosylcobinamide-GDP  (cytosol)
   Genes: NP_416497.1
   KEGG R05222; MetaNetX MNXR95216

6. rxn04413, EC 2.7.1.156
   GTP + Adenosyl cobinamide -> H+ + GDP + Adenosyl cobinamide phosphate  (cytosol)
   Genes: NP_416497.1
   KEGG R06558; MetaNetX MNXR110348

7. cob(I)alamin adenosyltransferase, EC 2.5.1.17
   H2O + ATP + Cbl -> PPi + Phosphate + H+ + Calomide  (cytosol)
   Genes: NP_415786.1

8. cob(II)yrinic acid-a,c-diamide:FMN oxidoreductase, EC 2.5.1.17
   FMNH2 + 2 Cob(II)yrinate diamide <-> 3 H+ + FMN + 2 Cob(I)yrinate diamide  (cytosol)
   Genes: NP_415786.1

Subsystem: adenosylcobinamide-GDP salvage from cobinamide I